Anthocyanin biosynthesis in Lactobacillus helveticus
Subsystem of Lactobacillus helveticus strain Lh 23 (Tjmoutinho/Lactobacillus), a genome-scale metabolic model of Lactobacillus helveticus. It holds 6 reactions and 1 gene.
The model file names no subsystems; reactions are grouped by the subsystem or pathway that their identifiers have in BiGG, VMH, KEGG or MetaCyc, so a group may be only a fragment of its pathway.

1. hydroxycinnamoyl-CoA:anthocyanidin 3,5-diglucoside 5-O-glucoside-6'''-O-hydroxycinnamoyltransferase (rxn07670_c), EC 2.3.1.153
   4-Coumaroyl-CoA + Pelargonin <=> CoA + Pelargonidin 3-O-beta-D-glucoside 5-O-(6-coumaroyl-beta-D-glucoside)  (cytosol)
   Genes: 1587__SBML_DOTSBML_DOT__peg.282

2. hydroxycinnamoyl-CoA:anthocyanidin 3,5-diglucoside 5-O-glucoside-6'''-O-hydroxycinnamoyltransferase (rxn07721_c), EC 2.3.1.153
   Caffeoyl-CoA + Cyanin <=> CoA + Cyanidin 3-glucoside 5-caffeoylglucoside  (cytosol)
   Genes: 1587__SBML_DOTSBML_DOT__peg.282

3. hydroxycinnamoyl-CoA:anthocyanidin 3,5-diglucoside 5-O-glucoside-6'''-O-hydroxycinnamoyltransferase (rxn07734_c), EC 2.3.1.153
   Caffeoyl-CoA + Delphin <=> CoA + Delphinidin 3-glucoside 5-caffoyl-glucoside  (cytosol)
   Genes: 1587__SBML_DOTSBML_DOT__peg.282

4. hydroxycinnamoyl-CoA:anthocyanidin 3,5-diglucoside 5-O-glucoside-6'''-O-hydroxycinnamoyltransferase (rxn07673_c), EC 2.3.1.153
   4-Coumaroyl-CoA + Delphin <=> CoA + Delphinidin 3-O-beta-D-glucoside 5-O-(6-coumaroyl-beta-D-glucoside)  (cytosol)
   Genes: 1587__SBML_DOTSBML_DOT__peg.282

5. hydroxycinnamoyl-CoA:anthocyanidin 3,5-diglucoside 5-O-glucoside-6'''-O-hydroxycinnamoyltransferase (rxn07720_c), EC 2.3.1.153
   Caffeoyl-CoA + Pelargonin <=> CoA + Pelargonidin 3-glucoside 5-caffeoylglucoside  (cytosol)
   Genes: 1587__SBML_DOTSBML_DOT__peg.282

6. hydroxycinnamoyl-CoA:anthocyanidin 3,5-diglucoside 5-O-glucoside-6'''-O-hydroxycinnamoyltransferase (rxn07672_c), EC 2.3.1.153
   4-Coumaroyl-CoA + Cyanin <=> CoA + Cyanidin 3-O-beta-D-glucoside 5-O-(6-coumaroyl-beta-D-glucoside)  (cytosol)
   Genes: 1587__SBML_DOTSBML_DOT__peg.282